# Cardiolipin Biosynthesis CL(16:0/18:1(11Z)/18:1(9Z)/18:2(9Z,12Z)) (SMP0092648, PW093669)

Organism: Rattus norvegicus
Category: Metabolite Pathway / Metabolic

## Description
Cardiolipin (CL) is an important component of the inner mitochondrial membrane where it constitutes about 20% of the total lipid composition. It is essential for the optimal function of numerous enzymes that are involved in mitochondrial energy metabolism (Wikipedia). Cardiolipin biosynthesis occurs mainly in the mitochondria, but there also exists an alternative synthesis route for CDP-diacylglycerol that takes place in the endoplasmic reticulum. This second route may supplement this pathway. All membrane-localized enzymes are coloured dark green in the image. First, dihydroxyacetone phosphate (or glycerone phosphate) from glycolysis is used by the cytosolic enzyme glycerol-3-phosphate dehydrogenase [NAD(+)] to synthesize sn-glycerol 3-phosphate. Second, the mitochondrial outer membrane enzyme glycerol-3-phosphate acyltransferase esterifies an acyl-group to the sn-1 position of sn-glycerol 3-phosphate to form 1-acyl-sn-glycerol 3-phosphate (lysophosphatidic acid or LPA). Third, the enzyme 1-acyl-sn-glycerol-3-phosphate acyltransferase converts LPA into phosphatidic acid (PA or 1,2-diacyl-sn-glycerol 3-phosphate) by esterifying an acyl-group to the sn-2 position of the glycerol backbone. PA is then transferred to the inner mitochondrial membrane to continue cardiolipin synthesis. Fourth, magnesium-dependent phosphatidate cytidylyltransferase catalyzes the conversion of PA into CDP-diacylglycerol. Fifth, CDP-diacylglycerol--glycerol-3-phosphate 3-phosphatidyltransferase synthesizes phosphatidylglycerophosphate (PGP). Sixth, phosphatidylglycerophosphatase and protein-tyrosine phosphatase dephosphorylates PGP to form phosphatidylglycerol (PG). Last, cardiolipin synthase catalyzes the synthesis of cardiolipin by transferring a phosphatidyl group from a second CDP-diacylglycerol to PG. It requires a divalent metal cation cofactor.

## Reactions and transport
1. NADH + Dihydroxyacetone phosphate + Hydrogen Ion => NAD + Glycerol 3-phosphate; catalyst: Glycerol-3-phosphate dehydrogenase [NAD(+)], cytoplasmic (Gpd1l)
2. Palmityl-CoA + Glycerol 3-phosphate => Coenzyme A + LPA(16:0/0:0); catalyst: Glycerol-3-phosphate acyltransferase 2, mitochondrial (Gpat2)
3. LPA(16:0/0:0) + cis-Vaccenoyl-CoA => Coenzyme A + PA(16:0/18:1(11Z)); catalyst: 1-acylglycerol-3-phosphate O-acyltransferase 1
4. Transport: PA(16:0/18:1(11Z)) [Mitochondrial Outer Membrane] => PA(16:0/18:1(11Z)) [Mitochondrial Inner Membrane]
5. Cytidine triphosphate + PA(16:0/18:1(11Z)) => CDP-DG(16:0/18:1(11Z)) + Pyrophosphate; catalyst: Phosphatidate cytidylyltransferase (Cds2); EC 2.7.7.41
6. CDP-DG(16:0/18:1(11Z)) + Glycerol 3-phosphate => Cytidine monophosphate + PGP(16:0/18:1(11Z)); catalyst: CDP-diacylglycerol--glycerol-3-phosphate 3-phosphatidyltransferase (Pgs1); EC 2.7.8.5
7. Water + PGP(16:0/18:1(11Z)) => PG(16:0/18:1(11Z)) + Phosphate; catalyst: Phosphatidylglycerophosphatase and protein-tyrosine phosphatase 1 (Ptpmt1)
8. CDP-DG(18:1(9Z)/18:2(9Z,12Z)) + PG(16:0/18:1(11Z)) => Cytidine monophosphate + CL(16:0/18:1(11Z)/18:1(9Z)/18:2(9Z,12Z)); catalyst: Cardiolipin synthase (CMP-forming) (Crls1)

## Linked pathways
Glycolysis via Dihydroxyacetone phosphate

## Proteins
Phosphatidate cytidylyltransferase (Cds2, G3V8W2); Phosphatidylglycerophosphatase and protein-tyrosine phosphatase 1 (Ptpmt1, G3V7B6); CDP-diacylglycerol--glycerol-3-phosphate 3-phosphatidyltransferase (Pgs1, D4A5W8); Cardiolipin synthase (CMP-forming) (Crls1, Q5U2V5); Glycerol-3-phosphate dehydrogenase [NAD(+)] (Gpd1l, D3ZAP9); Glycerol-3-phosphate acyltransferase 2, mitochondrial (Gpat2, D3ZI76); 1-acylglycerol-3-phosphate O-acyltransferase 1

## Metabolites
CDP-DG(16:0/18:1(11Z)); CDP-DG(18:1(9Z)/18:2(9Z,12Z)); CL(16:0/18:1(11Z)/18:1(9Z)/18:2(9Z,12Z)); Coenzyme A; Cytidine monophosphate; Cytidine triphosphate; Dihydroxyacetone phosphate; Glycerol 3-phosphate; Hydrogen Ion; LPA(16:0/0:0); NAD; NADH; PA(16:0/18:1(11Z)); PG(16:0/18:1(11Z)); PGP(16:0/18:1(11Z)); Palmityl-CoA; Phosphate; Pyrophosphate; Water; cis-Vaccenoyl-CoA

## References
PMID 15057822, PMID 22673903, PMID 15489334, PMID 15632090